548476.3 (emmamglass/ProbioticsAndWomensHealth): genome-scale metabolic model of Corynebacterium aurimucosum ATCC 700975
File 548476.3.sbml in the GitHub repository emmamglass/ProbioticsAndWomensHealth.

The model has 1098 reactions, 1155 metabolites and 801 genes. Metabolites by compartment: cytosol 1107, extracellular 48.
The model file names no subsystems; reactions are grouped by the subsystem or pathway that their identifiers have in BiGG, VMH, KEGG or MetaCyc, so a group may be only a fragment of its pathway.

Subsystems (reactions, genes):
- Reactions with no subsystem: 99, 86
- Purine metabolism: 77, 80
- Pyrimidine metabolism: 64, 55
- Exchange and demand reactions: 49, 0
- Transport: 41, 0
- Fatty acid biosynthesis: 34, 16
- Glycolysis / Gluconeogenesis: 27, 34
- Glycine, serine and threonine metabolism: 25, 30
- Arginine and proline metabolism: 25, 26
- Cysteine and methionine metabolism: 25, 27
- Porphyrin and chlorophyll metabolism: 21, 31
- Alanine, aspartate and glutamate metabolism: 19, 25
- Phenylalanine, tyrosine and tryptophan biosynthesis: 18, 23
- Valine, leucine and isoleucine biosynthesis: 17, 10
- Pentose phosphate pathway: 17, 20
- Glycerophospholipid metabolism: 17, 16
- Amino sugar and nucleotide sugar metabolism: 16, 14
- Ubiquinone and other terpenoid-quinone biosynthesis: 16, 17
- Pantothenate and CoA biosynthesis: 15, 12
- One carbon pool by folate: 15, 16
- Histidine metabolism: 15, 20
- Nicotinate and nicotinamide metabolism: 14, 17
- Starch and sucrose metabolism: 14, 16
- Fatty acid elongation: 14, 11
- Valine, leucine and isoleucine degradation: 13, 20
- Terpenoid backbone biosynthesis: 13, 11
- Pyruvate metabolism: 13, 18
- Citrate cycle (TCA cycle): 13, 16
- Folate biosynthesis: 12, 13
- Fructose and mannose metabolism: 12, 15
- Riboflavin metabolism: 11, 13
- Glyoxylate and dicarboxylate metabolism: 10, 22
- Fatty Acid Degradation: 10, 20
- Propanoate metabolism: 10, 10
- Galactose metabolism: 10, 10
- Lysine biosynthesis: 10, 22
- Phenylalanine metabolism: 9, 22
- Drug metabolism - other enzymes: 9, 9
- Tyrosine metabolism: 9, 9
- Selenocompound metabolism: 8, 23
- Thiamine metabolism: 8, 8
- Limonene and pinene degradation: 8, 10
- Peptidoglycan biosynthesis: 8, 12
- Vitamin B6 metabolism: 7, 5
- Methane metabolism: 7, 8
- Sulfur metabolism: 7, 10
- Glycerolipid metabolism: 7, 20
- Glutathione metabolism: 7, 10
- Steroid biosynthesis: 7, 1
- beta-Alanine metabolism: 7, 12
- Tryptophan metabolism: 6, 9
- Nitrogen metabolism: 6, 12
- Glucosinolate biosynthesis: 6, 1
- Chloroalkane and chloroalkene degradation: 6, 7
- Aminobenzoate degradation: 5, 6
- Streptomycin biosynthesis: 5, 7
- Benzoate degradation: 5, 5
- D-Glutamine and D-glutamate metabolism: 4, 5
- Caprolactam degradation: 4, 4
- Ascorbate and aldarate metabolism: 4, 3
- Arachidonic acid metabolism: 4, 1
- Lipopolysaccharide biosynthesis: 3, 3
- Lipoic acid metabolism: 3, 2
- Biosynthesis of unsaturated fatty acids: 3, 6
- Pentose and glucuronate interconversions: 3, 3
- Biotin metabolism: 3, 3
- D-Alanine metabolism: 3, 5
- fatty acid beta-oxidation II (peroxisome): 3, 3
- phytyl diphosphate biosynthesis: 3, 1
- Retinol metabolism: 3, 3
- Nitrotoluene degradation: 3, 1
- Drug metabolism - cytochrome P450: 3, 2
- alpha-Linolenic acid metabolism: 3, 1
- Carotenoid biosynthesis: 3, 1
- Styrene degradation: 2, 4
- Carbon fixation in photosynthetic organisms: 2, 3
- molybdenum cofactor biosynthesis: 2, 9
- Butirosin and neomycin biosynthesis: 2, 2
- Xylene degradation: 2, 1
- Chlorocyclohexane and chlorobenzene degradation: 2, 2
- Penicillin and cephalosporin biosynthesis: 2, 2
- Aminoacyl-tRNA biosynthesis: 2, 3
- Lysine degradation: 2, 4
- Phenylpropanoid biosynthesis: 2, 2
- Primary bile acid biosynthesis: 2, 1
- Taurine and hypotaurine metabolism: 2, 2
- Naphthalene degradation: 2, 2
- Inositol phosphate metabolism: 2, 1
- Cyanoamino acid metabolism: 2, 1
- capsaicin biosynthesis: 2, 0
- pyruvate fermentation to acetate and lactate I: 1, 4
- superpathway of cytosolic glycolysis (plants), pyruvate dehydrogenase and TCA cycle: 1, 5
- superpathway of seleno-compound metabolism: 1, 2
- Phosphonate and phosphinate metabolism: 1, 3
- Carbon fixation pathways in prokaryotes: 1, 3
- Biosynthesis of ansamycins: 1, 2
- glycerol degradation V: 1, 5
- methanol oxidation to carbon dioxide: 1, 2
- enterobacterial common antigen biosynthesis: 1, 1
- cyanate degradation: 1, 3
- 4-hydroxyphenylacetate degradation: 1, 1
- Toluene degradation: 1, 1
- Geraniol degradation: 1, 4
- unsaturated, even numbered fatty acid beta-oxidation: 1, 5
- Ether lipid metabolism: 1, 1
- N-Glycan biosynthesis: 1, 2
- C5-Branched dibasic acid metabolism: 1, 2
- beta-alanine biosynthesis II: 1, 1
- citrate lyase activation: 1, 1
- Metabolism of xenobiotics by cytochrome P450: 1, 2
- Sphingolipid metabolism: 1, 2
- Butanoate metabolism: 1, 1
- Biosynthesis of siderophore group nonribosomal peptides: 1, 1
- Steroid hormone biosynthesis: 1, 1
- Monoterpenoid biosynthesis: 1, 0
- iron reduction and absorption: 1, 0
- 9-decynoate biosynthesis: 1, 0
- oleoresin monoterpene volatiles biosynthesis: 1, 0
- L-lysine biosynthesis I: 1, 0
- nitrate reduction I (denitrification): 1, 0
- poly(ribitol phosphate) wall teichoic acid biosynthesis I (B. subtilis): 1, 0
- rubber biosynthesis: 1, 0
- nitrite-dependent anaerobic methane oxidation: 1, 0

Biomass reaction Biomass Reaction: 0.4 Protein biosynthesis + 0.15 RNA transcription + 0.05 DNA replication + 0.05 Lipid + 0.2 Cell Wall polymer + 0.2 Cofactor Pool + 20 H2O + 20 ATP => Biomass + 20 ADP + 20 Phosphate